A KEGG organism pathway
Organism: Rickettsia rickettsii Hauke (Prokaryotes > Bacteria > Alphaproteobacteria > Rickettsia)
The steps and any description are KEGG's general ones. This genome's genes are matched to them by orthology.

## Reactions
- 5'-Methylthioadenosine => S-Methyl-5-thio-D-ribose 1-phosphate. 5'-Methylthioadenosine + Orthophosphate <=> Adenine + S-Methyl-5-thio-D-ribose 1-phosphate (R01402, EC 2.4.2.28). Catalysed by purine-nucleoside/S-methyl-5'-thioadenosine phosphorylase / adenosine deaminase: RPM_03770.
- L-Aspartate => 4-Phospho-L-aspartate. ATP + L-Aspartate <=> ADP + 4-Phospho-L-aspartate (R00480, EC 2.7.2.4). Catalysed by aspartate kinase: RPM_06425.
- 4-Phospho-L-aspartate => L-Aspartate 4-semialdehyde. L-Aspartate 4-semialdehyde + Orthophosphate + NADP+ <=> 4-Phospho-L-aspartate + NADPH + H+ (R02291, EC 1.2.1.11). Catalysed by aspartate-semialdehyde dehydrogenase: RPM_02400.
- 2-Oxobutanoate <=> (S)-2-Aminobutanoate. (S)-2-Aminobutanoate + 2-Oxoglutarate <=> 2-Oxobutanoate + L-Glutamate (R10991, EC 2.6.1.42). Catalysed by branched-chain amino acid aminotransferase: RPM_03315.
- 3-Sulfino-L-alanine => 3-Sulfinylpyruvate. 3-Sulfino-L-alanine + 2-Oxoglutarate <=> 3-Sulfinylpyruvate + L-Glutamate (R02619, EC 2.6.1.1). Catalysed by aspartate aminotransferase: RPM_00700.
- L-Cysteine <=> Mercaptopyruvate. L-Cysteine + 2-Oxoglutarate <=> Mercaptopyruvate + Glutamate (R00896, EC 2.6.1.1). Catalysed by aspartate aminotransferase: RPM_00700.
- L-Cysteate <=> 3-Sulfopyruvate. L-Cysteate + 2-Oxoglutarate <=> 3-Sulfopyruvate + L-Glutamate (R02433, EC 2.6.1.1). Catalysed by aspartate aminotransferase: RPM_00700.
- (2R)-3-Sulfolactate <=> 3-Sulfopyruvate. (2R)-3-Sulfolactate + NAD+ <=> 3-Sulfopyruvate + NADH + H+ (R07136, EC 1.1.1.37). Catalysed by malate dehydrogenase: RPM_02915.

This pathway is Cysteine and methionine metabolism - Rickettsia rickettsii Hauke.
KEGG pathway rrh00270
Class: Metabolism > Amino acid metabolism
